agita_genomic (mishakula-group/Dechloromonas_agitata_GSM): Amino sugar and nucleotide sugar metabolism
Organism: an organism or community that the file does not name
12 reactions and 9 genes.
The model file names no subsystems; reactions are grouped by the subsystem or pathway that their identifiers have in BiGG, VMH, KEGG or MetaCyc, so a group may be only a fragment of its pathway.

1. Acetyl-CoA:D-glucosamine-1-phosphate N-acetyltransferase, EC 2.3.1.157
   Acetyl-CoA0 [agitata_c] + D-Glucosamine1-phosphate0 [agitata_c] + 0.01 agitata_rxn03638_agitata_c0_agitata_c upper bound [fraction_reaction] -> N-Acetyl-D-glucosamine1-phosphate0 [agitata_c] + CoA0 [agitata_c] + H+0 [agitata_c]
   Genes: agitata_NZ_KI912532_1_626205_624850

2. UTP:N-acetyl-alpha-D-glucosamine-1-phosphate uridylyltransferase, EC 2.7.7.23
   N-Acetyl-D-glucosamine1-phosphate0 [agitata_c] + UTP0 [agitata_c] + 0.01 agitata_rxn00293_agitata_c0_agitata_c upper bound [fraction_reaction] <-> PPi0 [agitata_c] + UDP-N-acetylglucosamine0 [agitata_c] + 0.01 agitata_rxn00293_agitata_c0_agitata_c lower bound [fraction_reaction]
   Genes: agitata_NZ_KI912532_1_626205_624850

3. UTP:beta-L-arabinose-1-phosphate uridylyltransferase, EC 2.7.7.64, 2.7.7.9
   beta-L-Arabinose 1-phosphate0 [agitata_c] + UTP0 [agitata_c] + 0.01 agitata_rxn06306_agitata_c0_agitata_c upper bound [fraction_reaction] <-> PPi0 [agitata_c] + UDP-L-arabinose0 [agitata_c] + 0.01 agitata_rxn06306_agitata_c0_agitata_c lower bound [fraction_reaction]
   Genes: agitata_NZ_KI912532_1_2857514_2856669

4. UDP-L-arabinose 4-epimerase, EC 5.1.3.5
   UDP-L-arabinose0 [agitata_c] + 0.01 agitata_rxn01075_agitata_c0_agitata_c upper bound [fraction_reaction] <-> UDP-xylose0 [agitata_c] + 0.01 agitata_rxn01075_agitata_c0_agitata_c lower bound [fraction_reaction]
   Genes: agitata_NZ_KI912532_1_1341157_1342161

5. UDP-N-acetyl-D-glucosamine:NAD+ 6-oxidoreductase, EC 1.1.1.136
   H2O0 [agitata_c] + 2 NAD0 [agitata_c] + UDP-N-acetylglucosamine0 [agitata_c] + 0.01 agitata_rxn00298_agitata_c0_agitata_c upper bound [fraction_reaction] <-> UDP-N-acetyl-D-glucosaminouronate0 [agitata_c] + 3 H+0 [agitata_c] + 2 NADH0 [agitata_c] + 0.01 agitata_rxn00298_agitata_c0_agitata_c lower bound [fraction_reaction]
   Genes: agitata_NZ_KI912532_1_3259971_3261128

6. UDP-N-acetylmuramate:NADP+ oxidoreductase, EC 1.3.1.98, 1.1.1.158
   H+0 [agitata_c] + NADPH0 [agitata_c] + UDP-N-acetylglucosamine enolpyruvate0 [agitata_c] + 0.01 agitata_rxn02285_agitata_c0_agitata_c lower bound [fraction_reaction] -> NADP0 [agitata_c] + UDP-MurNAc0 [agitata_c]
   Genes: agitata_NZ_KI912532_1_834036_835031

7. UDP-N-acetylmuramate:NADP+ oxidoreductase, EC 1.3.1.98, 1.1.1.158
   NAD0 + UDP-MurNAc0 -> H+0 + NADH0 + UDP-N-acetylglucosamine enolpyruvate0  (agitata_c)
   Genes: agitata_NZ_KI912532_1_834036_835031 Closed in the default model.

8. UDP-4-deoxy-4-formamido-L-arabinose:undecaprenyl-phosphate 4-deoxy-4-formamido-L-arabinosyltransferase, EC 2.4.2.53, 2.7.8.30
   H+0 [agitata_c] + Undecaprenylphosphate0 [agitata_c] + UDP-L-Ara4FN0 [agitata_c] + 0.01 agitata_rxn07476_agitata_c0_agitata_c upper bound [fraction_reaction] <-> Undecaprenyl phosphate alpha-L-Ara4FN0 [agitata_c] + UDP0 [agitata_c] + 0.01 agitata_rxn07476_agitata_c0_agitata_c lower bound [fraction_reaction]

9. N-Acetyl-D-glucosamine 1-phosphate 1,6-phosphomutase, EC 5.4.2.3, 2.7.5.2
   N-Acetyl-D-glucosamine 6-phosphate0 [agitata_c] + 0.01 agitata_rxn01505_agitata_c0_agitata_c upper bound [fraction_reaction] <-> N-Acetyl-D-glucosamine1-phosphate0 [agitata_c] + 0.01 agitata_rxn01505_agitata_c0_agitata_c lower bound [fraction_reaction]
   Genes: agitata_NZ_KI912532_1_25316_23973

10. chitobiose N-acetylglucosaminohydrolase, EC 3.2.1.52, 3.2.1.29, 3.2.1.30
   Chitobiose0 [agitata_c] + H2O0 [agitata_c] + 0.01 agitata_rxn15005_agitata_c0_agitata_c upper bound [fraction_reaction] -> 2 N-Acetyl-beta-D-glucosamine0 [agitata_c]
   Genes: agitata_NZ_KI912532_1_2714153_2715148

11. ATP:N-acetyl-D-glucosamine 6-phosphotransferase, EC 2.7.1.59
   ATP0 [agitata_c] + N-Acetyl-beta-D-glucosamine0 [agitata_c] + 0.01 agitata_rxn15155_agitata_c0_agitata_c upper bound [fraction_reaction] -> N-Acetyl-D-glucosamine 6-phosphate0 [agitata_c] + ADP0 [agitata_c] + H+0 [agitata_c]
   Genes: agitata_NZ_KI912532_1_839601_840488

12. ATP:D-glucosamine 6-phosphotransferase, EC 2.7.1.1, 2.7.1.2
   ATP0 [agitata_c] + beta-D-Glucosamine0 [agitata_c] + 0.01 agitata_rxn15284_agitata_c0_agitata_c upper bound [fraction_reaction] -> ADP0 [agitata_c] + D-Glucosamine phosphate0 [agitata_c] + H+0 [agitata_c]
   Genes: agitata_NZ_KI912532_1_1518176_1517277

Genes: agitata_NZ_KI912532_1_626205_624850, agitata_NZ_KI912532_1_3259971_3261128, agitata_NZ_KI912532_1_1341157_1342161, agitata_NZ_KI912532_1_25316_23973, agitata_NZ_KI912532_1_834036_835031, agitata_NZ_KI912532_1_2857514_2856669, agitata_NZ_KI912532_1_2714153_2715148, agitata_NZ_KI912532_1_839601_840488, agitata_NZ_KI912532_1_1518176_1517277